Streptomycin biosynthesis in Pantoea sp. 3.5.1
Subsystem of Pantoea_sp_3_5_1 (RamanLab/Metabolic-Modelling-of-the-ISS-Microbiome), a genome-scale metabolic model of Pantoea sp. 3.5.1. It holds 6 reactions and 4 genes.
The model file names no subsystems; reactions are grouped by the subsystem or pathway that their identifiers have in BiGG, VMH, KEGG or MetaCyc, so a group may be only a fragment of its pathway.

- H2O + Inositol 3-phosphate -> Phosphate + L-Inositol in the cytosol. 1D-myo-Inositol 3-phosphate phosphohydrolase (EC 3.1.3.25), encoded by EP46_10040 and EP46_00620 and EP46_05160.
- ATP + D-Glucose <-> ADP + H+ + D-glucose-6-phosphate in the cytosol. ATP:D-glucose 6-phosphotransferase (EC 2.7.1.1, 2.7.1.2), encoded by EP46_01165.
- Glucose-1-phosphate + TTP -> dTDPglucose + PPi in the cytosol. dTTP:alpha-D-glucose-1-phosphate thymidylyltransferase (EC 2.7.7.24), no gene assigned.
- dTDPglucose -> H2O + dTDP-4-oxo-6-deoxy-D-glucose in the cytosol. dTDPglucose 4,6-hydro-lyase (EC 4.2.1.46), no gene assigned.
- dTDP-4-oxo-6-deoxy-D-glucose -> dTDP-4-oxo-L-rhamnose in the cytosol. dTDP-4-dehydro-6-deoxy-D-glucose 3,5-epimerase (EC 5.1.3.13), no gene assigned.
- H+ + dTDP-4-oxo-L-rhamnose + NADPH -> dTDP-rhamnose + NADP in the cytosol. dTDP-6-deoxy-L-mannose:NADP+ 4-oxidoreductase (EC 1.1.1.133), no gene assigned.